A KEGG organism pathway
Organism: Haemophilus influenzae C486 (Prokaryotes > Bacteria > other Gammaproteobacteria > Haemophilus)
Derived from the reference map by orthology, which does not show that the pathway is active here.

Genes:
  secA (NTHIC486_00073): translocase subunit protein [K03070; EC 7.4.2.8]
  secB (NTHIC486_00240): Protein-export protein secB [K03071]
  secD (NTHIC486_00753): preprotein translocase subunit SecD [K03072]
  secE (NTHIC486_00273): Preprotein translocase subunit SecE [K03073]
  secF (NTHIC486_00754): preprotein translocase subunit SecF [K03074]
  secG (NTHIC486_00543): Preprotein translocase band 1 subunit [K03075]
  secY (NTHIC486_00177): Protein translocase subunit [K03076]
  lepB (NTHIC486_01028): Signal peptidase I [K03100; EC 3.4.21.89]
  lspA (NTHIC486_01763): Lipoprotein signal peptidase [K03101; EC 3.4.23.36]
  ffh (NTHIC486_00930): p48 [K03106; EC 3.6.5.4]
  ftsY (NTHIC486_00211): Cell division protein FtsY [K03110]
  tatA (NTHIC486_00845): sec-independent protein translocase protein TatA [K03116]
  tatB (NTHIC486_00844): sec-independent protein translocase protein TatB [K03117]
  tatC (NTHIC486_00843): sec-independent protein translocase protein TatC [K03118]
  yajC (NTHIC486_00752): SecDF-YidC-YajC translocase complex protein [K03210]
  yidC (NTHIC486_01767): Oxa1Ec [K03217]

The pathway described above: Protein export - Haemophilus influenzae C486
KEGG pathway hic03060
Class: Genetic Information Processing > Folding, sorting and degradation

The protein export is the active transport of proteins from the cytoplasm to the exterior of the cell, or to the periplasmic compartment in Gram-negative bacteria. The sec dependent pathway is the general protein export system that transports newly synthesized proteins into or across the cell membrane. The translocation channel is formed from a conserved trimeric membrane protein complex, called the Sec61/SecY complex. The twin-arginine translocation (Tat) pathway is another protein transport system that transports folded proteins in bacteria, archaea, and chloroplasts. Many Tat systems comprise three functionally different membrane proteins, TatA, TatB, and TatC, but TatA and TatE seem to have overlapping functions, with TatA having by far the more important role.
